Gut microbiome atlas model msp_0946: Folate biosynthesis
Organism: Collinsella intestinalis (metagenomic species pangenome msp_0946)
12 reactions.
The model file names no subsystems; reactions are grouped by the subsystem or pathway that their identifiers have in BiGG, VMH, KEGG or MetaCyc, so a group may be only a fragment of its pathway.

1. GTP 7,8-8,9-dihydrolase (rxn00302), EC 3.5.4.16
   H2O + GTP -> Formamidopyrimidine nucleoside triphosphate  (cytosol)

2. Formamidopyrimidine nucleoside triphosphate 7,8-8,9-dihydrolase (rxn03419), EC 3.5.4.16
   H2O + Formamidopyrimidine nucleoside triphosphate <-> Formate + H+ + 2,5-Diaminopyrimidine nucleoside triphosphate  (cytosol)

3. GTP 7,8-8,9-dihydrolase (rxn03421), EC 3.5.4.16, 6.-.-.-
   2,5-Diaminopyrimidine nucleoside triphosphate <-> 2,5-Diamino-6-(5'-triphosphoryl-3',4'-trihydroxy-2'-oxopentyl)- amino-4-oxopyrimidine  (cytosol)

4. 2-Amino-4-hydroxy-6-(erythro-1,2,3-trihydroxypropyl) (rxn03174), EC 3.5.4.16
   2,5-Diamino-6-(5'-triphosphoryl-3',4'-trihydroxy-2'-oxopentyl)- amino-4-oxopyrimidine -> H2O + 7,8-Dihydroneopterin 3'-triphosphate  (cytosol)

5. 2-Amino-4-hydroxy-6-(erythro-1,2,3-trihydroxypropyl) (rxn02986), EC 4.2.3.12
   7,8-Dihydroneopterin 3'-triphosphate <-> H+ + Triphosphate + 6-Pyruvoyltetrahydropterin  (cytosol)

6. 2-Amino-4-hydroxy-6-(erythro-1,2,3-trihydroxypropyl) (rxn03167), EC 3.1.3.1
   3 H2O + 7,8-Dihydroneopterin 3'-triphosphate -> 3 Phosphate + 3 H+ + Dihydroneopterin  (cytosol)

7. 2-Amino-4-hydroxy-6-(D-erythro-1,2,3-trihydroxypropyl)-7,8- (rxn02504), EC 4.1.2.25
   Dihydroneopterin <-> Glycolaldehyde + 6-hydroxymethyl dihydropterin  (cytosol)

8. 2-Amino-4-hydroxy-6-hydroxymethyl-7,8-dihydropteridine:4- (rxn02200), EC 2.5.1.15
   ABEE + 6-hydroxymethyl dihydropterin -> H2O + Dihydropteroate  (cytosol)

9. 7,8-dihydropteroate:L-glutamate ligase (ADP-forming) (rxn01603), EC 6.3.2.12, 6.3.2.17
   ATP + L-Glutamate + Dihydropteroate -> ADP + Phosphate + H+ + Dihydrofolate  (cytosol)

10. ATP:2-amino-4-hydroxy-6-hydroxymethyl-7,8-dihydropteridine (rxn02503), EC 2.7.6.3
   ATP + 6-hydroxymethyl dihydropterin -> AMP + 2-Amino-4-hydroxy-6-hydroxymethyl-7-8-dihydropteridinediphosphate  (cytosol)

11. 2-Amino-4-hydroxy-6-hydroxymethyl-7,8-dihydropteridine- (rxn02201), EC 2.5.1.15
   ABEE + 2-Amino-4-hydroxy-6-hydroxymethyl-7-8-dihydropteridinediphosphate -> PPi + Dihydropteroate  (cytosol)

12. Tetrahydrofolate:L-glutamate gamma-ligase (ADP-forming) (rxn00689), EC 6.3.2.17
   ATP + L-Glutamate + Tetrahydrofolate -> ADP + Phosphate + H+ + THF-L-glutamate  (cytosol)